C_symbiosum (DriesClose/Validation-PaRMMoSaHN): L-histidine degradation VI
Organism: an organism or community that the file does not name
3 reactions and 10 genes.

- L-Histidine -> NH3 + Urocanate in the cytosol. L-histidine ammonia-lyase (urocanate-forming) (EC 4.3.1.3), encoded by NOEMGP_00750 or NOEMGP_14320 or NOEMGP_14570 or NOEMGP_14590 or NOEMGP_16815.
- H2O + Urocanate -> H+ + 4-Imidazolone-5-propanoate in the cytosol. 4,5-Dihydro-4-oxo-5-imidazolepropanoate hydro-lyase (EC 4.2.1.49), encoded by NOEMGP_09955 or NOEMGP_14360 or NOEMGP_16805.
- H2O + H+ + 4-Imidazolone-5-propanoate -> N-Formimino-L-glutamate in the cytosol. 4-imidazolone-5-propanoate amidohydrolase (EC 3.5.2.7), encoded by NOEMGP_14355 or NOEMGP_16800.